Peptide metabolism in Pseudomonas putida DOT T1E
Subsystem of AGORA2 Pseudomonas putida DOT T1E, a genome-scale metabolic model of Pseudomonas putida DOT T1E, version 2.01. It holds 18 reactions and 5 genes.
Reactions are grouped by the subsystem they have in other AGORA2 strains.

reaction | equation | compartment | EC | gene rule | PMID
ALAASP1c: Hydrolysis of L-alanyl-L-aspartate | L-alanyl-L-aspartate + Water ⇌ L-alanine + L-aspartate | cytoplasm | 3.4.11.23 | T1E_RS24490 or T1E_RS13075 or T1E_RS10055 or T1E_RS18155 or T1E_RS29805 | -
ALAGLN1c: Hydrolysis of L-alanyl-L-glutamine | L-alanyl-L-glutamine + Water ⇌ L-alanine + L-glutamine | cytoplasm | 3.4.11.23 | T1E_RS24490 or T1E_RS13075 or T1E_RS10055 or T1E_RS18155 or T1E_RS29805 | -
ALAGLU1c: Hydrolysis of L-alanyl-L-glutamate | L-alanyl-L-glutamate + Water ⇌ L-alanine + L-glutamate | cytoplasm | 3.4.11.23 | T1E_RS13075 or T1E_RS24490 or T1E_RS10055 or T1E_RS29805 or T1E_RS18155 | -
ALAGLY1c: Hydrolysis of L-alanylglycine | L-alanylglycine + Water ⇌ L-alanine + Glycine | cytoplasm | 3.4.11.23 | T1E_RS24490 or T1E_RS13075 or T1E_RS10055 or T1E_RS18155 or T1E_RS29805 | -
ALAHIS1c: Hydrolysis of L-alanyl-L-histidine | L-alanyl-L-histidine + Water ⇌ L-alanine + L-histidine | cytoplasm | 3.4.11.23 | T1E_RS13075 or T1E_RS24490 or T1E_RS10055 or T1E_RS18155 or T1E_RS29805 | -
ALALEU1c: Hydrolysis of L-alanyl-L-leucine | L-alanyl-L-leucine + Water ⇌ L-alanine + L-leucine | cytoplasm | 3.4.11.23 | T1E_RS13075 or T1E_RS24490 or T1E_RS10055 or T1E_RS18155 or T1E_RS29805 | -
ALATHR1c: Hydrolysis of L-alanyl-L-threonine | L-alanyl-L-threonine + Water ⇌ L-alanine + L-threonine | cytoplasm | 3.4.11.23 | T1E_RS24490 or T1E_RS13075 or T1E_RS10055 or T1E_RS29805 or T1E_RS18155 | -
METALA1c: Hydrolysis of L-methionyl-L-alanine | Water + L-methionyl-L-alanine ⇌ L-alanine + L-methionine | cytoplasm | 3.4.11.23 | T1E_RS24490 or T1E_RS13075 or T1E_RS10055 or T1E_RS29805 or T1E_RS18155 | -
GLYMET1c: Hydrolysis of Glycyl-L-methionine | Glycyl-L-methionine + Water ⇌ Glycine + L-methionine | cytoplasm | 3.4.11.23 | T1E_RS13075 or T1E_RS24490 or T1E_RS10055 or T1E_RS29805 or T1E_RS18155 | -
GLYASN1c: Hydrolysis of Glycyl-L-asparagine | Glycyl-L-asparagine + Water ⇌ L-asparagine + Glycine | cytoplasm | 3.4.11.23 | T1E_RS13075 or T1E_RS24490 or T1E_RS10055 or T1E_RS18155 or T1E_RS29805 | -
GLYASP1c: Hydrolysis of Glycyl-L-aspartate | Glycyl-L-aspartate + Water ⇌ L-aspartate + Glycine | cytoplasm | 3.4.11.23 | T1E_RS13075 or T1E_RS24490 or T1E_RS10055 or T1E_RS18155 or T1E_RS29805 | -
GLYGLN1c: Hydrolysis of Glycyl-L-glutamine | Glycyl-L-glutamine + Water ⇌ L-glutamine + Glycine | cytoplasm | 3.4.11.23 | T1E_RS13075 or T1E_RS24490 or T1E_RS10055 or T1E_RS18155 or T1E_RS29805 | -
GLYGLU1c: Hydrolysis of Glycyl-L-glutamate | Glycyl-L-glutamate + Water ⇌ L-glutamate + Glycine | cytoplasm | 3.4.11.23 | T1E_RS24490 or T1E_RS13075 or T1E_RS10055 or T1E_RS29805 or T1E_RS18155 | -
GLYLEUHYDROc: Hydrolysis of Glycylleucine | Glycylleucine + Water ⇌ Glycine + L-leucine | cytoplasm | 3.4.11.2 | T1E_RS13075 or T1E_RS24490 or T1E_RS10055 or T1E_RS29805 or T1E_RS18155 | -
GLYPHEHYc: Hydrolysis of Glycylphenylalanine | Glycylphenylalanine + Water ⇌ Glycine + L-phenylalanine | cytoplasm | 3.4.11.2 | T1E_RS13075 or T1E_RS24490 or T1E_RS10055 or T1E_RS29805 or T1E_RS18155 | -
GLYPROPRO1c: Hydrolysis of Prolylglycine | Glycylproline + Water ⇌ Glycine + L-proline | cytoplasm | 3.4.13.18 | T1E_RS13075 or T1E_RS24490 or T1E_RS10055 or T1E_RS29805 or T1E_RS18155 | -
GLYTYR1c: Hydrolysis of Glycyl-L-tyrosine | Glycyl-L-tyrosine + Water ⇌ Glycine + L-tyrosine | cytoplasm | 3.4.11.23 | T1E_RS13075 or T1E_RS24490 or T1E_RS10055 or T1E_RS29805 or T1E_RS18155 | -
AMPTASEGC: Gly-Cys aminopeptidase | Gly-Cys + Water → L-cysteine + Glycine | cytoplasm | - | T1E_RS24490 or T1E_RS13075 or T1E_RS10055 or T1E_RS18155 or T1E_RS29805 | -